A KEGG organism pathway
Organism: Bacillus cereus F837/76 (Prokaryotes > Bacteria > Bacilli > Bacillus)
Derived from the reference map by orthology, which does not show that the pathway is active here.

Reactions
  UDP-alpha-D-galactose <=> UDP-glucose. UDP-glucose <=> UDP-alpha-D-galactose (R00291, EC 5.1.3.2). Catalysed by UDP-glucose 4-epimerase: bcf_02480, bcf_26385, bcf_27365.
  D-Tagatose 6-phosphate <=> D-Tagatose 1,6-bisphosphate. D-Tagatose 6-phosphate + ATP <=> D-Tagatose 1,6-bisphosphate + ADP (R03236, EC 2.7.1.11). Catalysed by 6-phosphofructokinase 1: bcf_23035.
  D-Tagatose 6-phosphate <=> D-Tagatose 1,6-bisphosphate. CTP + D-Tagatose 6-phosphate <=> CDP + D-Tagatose 1,6-bisphosphate (R03237, EC 2.7.1.11). Catalysed by 6-phosphofructokinase 1: bcf_23035.
  D-Tagatose 6-phosphate <=> D-Tagatose 1,6-bisphosphate. UTP + D-Tagatose 6-phosphate <=> UDP + D-Tagatose 1,6-bisphosphate (R03238, EC 2.7.1.11). Catalysed by 6-phosphofructokinase 1: bcf_23035.
  D-Tagatose 6-phosphate <=> D-Tagatose 1,6-bisphosphate. ITP + D-Tagatose 6-phosphate <=> IDP + D-Tagatose 1,6-bisphosphate (R03239, EC 2.7.1.11). Catalysed by 6-phosphofructokinase 1: bcf_23035.
  alpha-D-Glucose <=> alpha-D-Glucose 6-phosphate. ATP + alpha-D-Glucose <=> ADP + alpha-D-Glucose 6-phosphate (R01786, EC 2.7.1.2). Catalysed by glucokinase: bcf_21195.
  Sucrose => D-Glucose + D-Fructose. Sucrose + H2O <=> D-Fructose + D-Glucose (R00801, EC 3.2.1.10, 3.2.1.20, 3.2.1.26). Catalysed by oligo-1,6-glucosidase: bcf_19965; alpha-glucosidase: bcf_02100; beta-fructofuranosidase: bcf_03975.
  Raffinose => Melibiose. Raffinose + H2O <=> Melibiose + D-Fructose (R02410, EC 3.2.1.26). Catalysed by beta-fructofuranosidase: bcf_03975.
  Stachyose => D-Gal alpha 1->6D-Gal alpha 1->6D-Glucose. Stachyose + H2O <=> D-Gal alpha 1->6D-Gal alpha 1->6D-Glucose + D-Fructose (R03635, EC 3.2.1.26). Catalysed by beta-fructofuranosidase: bcf_03975.
  D-Glucose 1-phosphate <=> UDP-glucose. UTP + D-Glucose 1-phosphate <=> Diphosphate + UDP-glucose (R00289, EC 2.7.7.9). Catalysed by UTP--glucose-1-phosphate uridylyltransferase: bcf_24660, bcf_26445.
  D-Glucose 1-phosphate <=> alpha-D-Glucose 6-phosphate (R00959, EC 5.4.2.2). Catalysed by phosphoglucomutase: bcf_24665.

Name of this pathway: Galactose metabolism - Bacillus cereus F837/76
KEGG pathway bcf00052
Class: Metabolism > Carbohydrate metabolism
